SO4ASSIM-PWY2 in Serinicoccus marinus
Subsystem of Serinicoccus-marinus (paromita98/RECONSTRUCTION-OF-GENOME-SCALE-METABOLIC-MODEL), a genome-scale metabolic model of Serinicoccus marinus. It holds 10 reactions and 8 genes.

- ATP + Sulfate ⇌ PPi + APS in the cytosol. ATP:sulfate adenylyltransferase (EC 2.7.7.4), encoded by (NZ_CP043808_1_2980132_2978903 or NZ_CP043808_1_2988756_2987407) and (NZ_CP043808_1_2981061_2980165 or NZ_CP043808_1_2989685_2988789).
- ATP + APS → H+ + ADP + 3-phosphoadenylylsulfate in the cytosol. ATP:adenylylsulfate 3'-phosphotransferase (EC 2.7.1.25), no gene assigned.
- H2O + 3-phosphoadenylylsulfate → Phosphate + APS in the cytosol. 3'-Phospho-5'-adenylyl sulfate 3'-phosphohydrolase (EC 3.1.3.7), encoded by NZ_CP043808_1_2991650_2992294.
- 3-phosphoadenylylsulfate + trdrd → H+ + Adenosine 3-5-bisphosphate + Sulfite + trdox in the cytosol. adenosine 3',5'-bisphosphate,sulfite:oxidized-thioredoxin oxidoreductase (3'-phosphoadenosine-5'-phosphosulfate -forming) (EC 1.8.4.8), encoded by NZ_CP043808_1_1510924_1511571.
- H2O + Adenosine 3-5-bisphosphate → Phosphate + AMP in the cytosol. Adenosine 3',5'-bisphosphate 3'-phosphohydrolase (EC 3.1.3.7), encoded by NZ_CP043808_1_2991650_2992294.
- 3 H+ + 3 NADPH + Sulfite → 3 H2O + 3 NADP + H2S in the cytosol. hydrogen-sulfide:NADP+ oxidoreductase (EC 1.8.1.2), encoded by NZ_CP043808_1_1509121_1510824 and NZ_CP043808_1_1511597_1513396.
- 3-phosphoadenylylsulfate + glutaredoxin (reduced) → H+ + Adenosine 3-5-bisphosphate + Sulfite + glutaredoxin (oxidized) in the cytosol. phosphoadenylyl-sulfate reductase (glutaredoxin) (EC 1.8.4.8), encoded by NZ_CP043808_1_1510924_1511571.
- 3 H2O + 4 NADP + Selenide ⇌ 2 H+ + 4 NADPH + Selenite in the cytosol. Hydrogen selenide:NADP+ oxidoreductase (EC 1.8.1.2), encoded by NZ_CP043808_1_1509121_1510824 and NZ_CP043808_1_1511597_1513396.
- ATP + Selenate → PPi + H+ + Adenylylselenate in the cytosol. ATP:selenate adenylyltransferase (EC 2.7.7.4), encoded by (NZ_CP043808_1_2980132_2978903 or NZ_CP043808_1_2988756_2987407) and (NZ_CP043808_1_2981061_2980165 or NZ_CP043808_1_2989685_2988789).
- ATP + Adenylylselenate → H+ + ADP + 3'-Phosphoadenylylselenate in the cytosol. ATP:adenylylsulfate 3'-phosphotransferase (EC 2.7.1.25), no gene assigned.

Genes: NZ_CP043808_1_2991650_2992294, NZ_CP043808_1_2980132_2978903, NZ_CP043808_1_2988756_2987407, NZ_CP043808_1_2981061_2980165, NZ_CP043808_1_2989685_2988789, NZ_CP043808_1_1509121_1510824, NZ_CP043808_1_1511597_1513396, NZ_CP043808_1_1510924_1511571